Arabidopsis (sysbiolux/ISB705MetabolicNetworkModeling): Arachidonic acid metabolism
Organism: Arabidopsis thaliana
5 reactions and 9 genes.
The model file names no subsystems; reactions are grouped by the subsystem or pathway that their identifiers have in BiGG, VMH, KEGG or MetaCyc, so a group may be only a fragment of its pathway.

- H+_c + NADPH + Prostaglandin E2 -> NADP+ + Prostaglandin F2alpha in the cytosol. short-chain dehydrogenase/reductase (SDR) family protein, no gene assigned.
- 5(S)-HPETE + 2 Glutathione -> 5(S)-HETE + H2O_c + Oxidized glutathione in the cytosol. glutathione peroxidase, putative, encoded by GPX8 [AT1G63460] or GPX1 [AT2G25080] or GPX2 [AT2G31570] or GPX4 [AT2G48150] or GPX5 [AT3G63080] or GPX6 [AT4G11600] or GPX7 [AT4G31870].
- H2O_c + Leukotriene A4 -> Leukotriene B4 in the cytosol. leukotriene-A4 hydrolase-related protein, encoded by AT5G13520.
- H2O_c + Leukotriene C4 -> Glutamate + Leukotriene D4 in the cytosol. gamma-glutamyltranspeptidase family protein, encoded by GGT1 [AT4G39640].
- 15(S)-HPETE + 2 Glutathione -> (15S)-15-Hydroxy-5,8,11-cis-13-trans-eicosatetraenoate + H2O_c + Oxidized glutathione in the cytosol. glutathione peroxidase, putative, encoded by GPX8 [AT1G63460] or GPX1 [AT2G25080] or GPX2 [AT2G31570] or GPX4 [AT2G48150] or GPX5 [AT3G63080] or GPX6 [AT4G11600] or GPX7 [AT4G31870].

Genes: AT5G13520, GGT1, GPX8, GPX1, GPX2, GPX4, GPX5, GPX6, GPX7